# Cardiolipin Biosynthesis CL(16:1(9Z)/18:2(9Z,12Z)/20:4(5Z,8Z,11Z,14Z)/18:2(9Z,12Z)) (SMP0077956, PW078972)

Organism: Bos taurus
Category: Metabolic

## Summary
Cardiolipin (CL) is an important component of the inner mitochondrial membrane where it constitutes about 20% of the total lipid composition. It is essential for the optimal function of numerous enzymes that are involved in mitochondrial energy metabolism. (Wikipedia) Cardiolipin biosynthesis occurs mainly in the mitochondria, but there also exists an alternative synthesis route for CDP-diacylglycerol that takes place in the endoplasmic reticulum. This second route may supplement this pathway. All membrane-localized enzymes are coloured dark green in the image. First, dihydroxyacetone phosphate (or glycerone phosphate) from glycolysis is used by the cytosolic enzyme glycerol-3-phosphate dehydrogenase [NAD(+)] to synthesize sn-glycerol 3-phosphate. Second, the mitochondrial outer membrane enzyme glycerol-3-phosphate acyltransferase esterifies an acyl-group to the sn-1 position of sn-glycerol 3-phosphate to form 1-acyl-sn-glycerol 3-phosphate (lysophosphatidic acid or LPA). Third, the enzyme 1-acyl-sn-glycerol-3-phosphate acyltransferase converts LPA into phosphatidic acid (PA or 1,2-diacyl-sn-glycerol 3-phosphate) by esterifying an acyl-group to the sn-2 position of the glycerol backbone. PA is then transferred to the inner mitochondrial membrane to continue cardiolipin synthesis. Fourth, magnesium-dependent phosphatidate cytidylyltransferase catalyzes the conversion of PA into CDP-diacylglycerol. Fifth, CDP-diacylglycerol--glycerol-3-phosphate 3-phosphatidyltransferase synthesizes phosphatidylglycerophosphate (PGP). Sixth, phosphatidylglycerophosphatase and protein-tyrosine phosphatase dephosphorylates PGP to form phosphatidylglycerol (PG). Last, cardiolipin synthase catalyzes the synthesis of cardiolipin by transferring a phosphatidyl group from a second CDP-diacylglycerol to PG. It requires a divalent metal cation cofactor.

## Reactions and transport
1. NADH + Dihydroxyacetone phosphate + Hydrogen Ion => NAD + Glycerol 3-phosphate; catalysed by Glycerol-3-phosphate dehydrogenase [NAD(+)], cytoplasmic (GPD1)
2. Palmitoleyl-CoA + Glycerol 3-phosphate => Coenzyme A + LPA(16:1(9Z)/0:0); catalysed by Dihydroxyacetone phosphate acyltransferase (GNPAT)
3. Linoleoyl-CoA + LPA(16:1(9Z)/0:0) => Coenzyme A + PA(16:1(9Z)/18:2(9Z,12Z)); catalysed by 1-acyl-sn-glycerol-3-phosphate acyltransferase delta (AGPAT4)
4. Transport: PA(16:1(9Z)/18:2(9Z,12Z)) [Mitochondrial Outer Membrane] => PA(16:1(9Z)/18:2(9Z,12Z)) [Mitochondrial Inner Membrane]
5. PA(16:1(9Z)/18:2(9Z,12Z)) + Cytidine triphosphate => Pyrophosphate + CDP-DG(16:1(9Z)/18:2(9Z,12Z)); catalysed by Phosphatidate cytidylyltransferase 2 (CDS2); EC 2.7.7.41
6. CDP-DG(16:1(9Z)/18:2(9Z,12Z)) + Glycerol 3-phosphate => Cytidine monophosphate + PGP(16:1(9Z)/18:2(9Z,12Z)); catalysed by CDP-diacylglycerol--glycerol-3-phosphate 3-phosphatidyltransferase, mitochondrial (PGS1); EC 2.7.8.5
7. Water + PGP(16:1(9Z)/18:2(9Z,12Z)) => PG(16:1(9Z)/18:2(9Z,12Z)) + Phosphate; catalysed by Protein tyrosine phosphatase, mitochondrial 1 (PTPMT1)
8. CDP-DG(20:4(5Z,8Z,11Z,14Z)/18:2(9Z,12Z)) + PG(16:1(9Z)/18:2(9Z,12Z)) => Cytidine monophosphate + CL(16:1(9Z)/18:2(9Z,12Z)/20:4(5Z,8Z,11Z,14Z)/18:2(9Z,12Z)); catalysed by CRLS1 protein (CRLS1)

## Linked pathways
Glycolysis via Dihydroxyacetone phosphate

## Proteins
Glycerol-3-phosphate dehydrogenase [NAD(+)], cytoplasmic (GPD1, Q5EA88); Phosphatidate cytidylyltransferase 2 (CDS2, A0JNC1); Dihydroxyacetone phosphate acyltransferase (GNPAT, A4IF87); CDP-diacylglycerol--glycerol-3-phosphate 3-phosphatidyltransferase, mitochondrial (PGS1, Q2KJ28); CRLS1 protein (CRLS1, A5PJS7); Protein tyrosine phosphatase, mitochondrial 1 (PTPMT1, Q2NKZ7); 1-acyl-sn-glycerol-3-phosphate acyltransferase delta (AGPAT4, Q5E9R2)

## Metabolites
CDP-DG(16:1(9Z)/18:2(9Z,12Z)); CDP-DG(20:4(5Z,8Z,11Z,14Z)/18:2(9Z,12Z)); CL(16:1(9Z)/18:2(9Z,12Z)/20:4(5Z,8Z,11Z,14Z)/18:2(9Z,12Z)); Coenzyme A; Cytidine monophosphate; Cytidine triphosphate; Dihydroxyacetone phosphate; Glycerol 3-phosphate; Hydrogen Ion; LPA(16:1(9Z)/0:0); Linoleoyl-CoA; NAD; NADH; PA(16:1(9Z)/18:2(9Z,12Z)); PG(16:1(9Z)/18:2(9Z,12Z)); PGP(16:1(9Z)/18:2(9Z,12Z)); Palmitoleyl-CoA; Phosphate; Pyrophosphate; Water